# De Novo Triacylglycerol Biosynthesis TG(21:0/17:0/i-21:0) (SMP0105829, PW106870)

Organism: Rattus norvegicus
Category: Metabolic

## Summary
A triglyceride (TG, triacylglycerol, TAG, or triacylglyceride) is an ester derived from glycerol and three fatty acids. Triglycerides are the main constituents of body fat in humans and other animals, as well as vegetable fat. They are also present in the blood to enable the bidirectional transference of adipose fat and blood glucose from the liver, and are a major component of human skin oils (Wikipedia). De novo biosynthesis of triglycerides is also known as the phosphatidic acid pathway, and it is mainly associated with the liver and adipose tissue. All membrane-localized enzymes are coloured dark green in the image. First, dihydroxyacetone phosphate (or glycerone phosphate) from glycolysis is used by the cytosolic enzyme glycerol-3-phosphate dehydrogenase [NAD(+)] to synthesize sn-glycerol 3-phosphate. Second, the mitochondrial outer membrane enzyme glycerol-3-phosphate acyltransferase esterifies an acyl-group to the sn-1 position of sn-glycerol 3-phosphate to form 1-acyl-sn-glycerol 3-phosphate (lysophosphatidic acid or LPA). The next three steps are localized to the endoplasmic reticulum membrane. The enzyme 1-acyl-sn-glycerol-3-phosphate acyltransferase converts LPA into phosphatidic acid (1,2-diacyl-sn-glycerol 3-phosphate) by esterifying an acyl-group to the sn-2 position of the glycerol backbone. Next, magnesium-dependent phosphatidate phosphatase catalyzes the conversion of phosphatidic acid into diacylglycerol. Last, the enzyme diacylglycerol O-acyltransferase synthesizes triacylglycerol from diacylglycerol and a fatty acyl-CoA.

## Steps
1. NADH + Dihydroxyacetone phosphate + Hydrogen Ion => NAD + Glycerol 3-phosphate; catalyst: Glycerol-3-phosphate dehydrogenase [NAD(+)], cytoplasmic (Gpd1l)
2. Heneicosanoyl-CoA + Glycerol 3-phosphate => Coenzyme A + LPA(21:0/0:0); catalyst: Glycerol-3-phosphate acyltransferase 2, mitochondrial (Gpat2)
3. Transport: LPA(21:0/0:0) [Mitochondrial Outer Membrane] => LPA(21:0/0:0) [Endoplasmic Reticulum Membrane]
4. Heptadecanoyl-CoA + LPA(21:0/0:0) => Coenzyme A + PA(21:0/17:0); catalyst: 1-acylglycerol-3-phosphate O-acyltransferase 1
5. PA(21:0/17:0) + Water => DG(21:0/17:0/0:0) + Phosphate; catalyst: Lipin 2
6. DG(21:0/17:0/0:0) + Isoheneicosanoyl-CoA => Coenzyme A + TG(21:0/17:0/i-21:0); catalyst: Diacylglycerol O-acyltransferase (Dgat1)

## Linked pathways
Glycolysis via Dihydroxyacetone phosphate

## Proteins
Glycerol-3-phosphate dehydrogenase [NAD(+)] (Gpd1l, D3ZAP9); Glycerol-3-phosphate acyltransferase 2, mitochondrial (Gpat2, D3ZI76); 1-acylglycerol-3-phosphate O-acyltransferase 1; Lipin 2; Diacylglycerol O-acyltransferase 1 (Dgat1, Q9ERM3)

## Metabolites
Coenzyme A; DG(21:0/17:0/0:0); Dihydroxyacetone phosphate; Glycerol 3-phosphate; Heneicosanoyl-CoA; Heptadecanoyl-CoA; Hydrogen Ion; Isoheneicosanoyl-CoA; LPA(21:0/0:0); NAD; NADH; PA(21:0/17:0); Phosphate; TG(21:0/17:0/i-21:0); Water